Path2Models BMID000000141538: Primary bile acid biosynthesis
Organism: Marinobacter aquaeolei (strain ATCC 700491 / DSM 11845 / VT8)
2 reactions and 1 gene.
The model assigns no subsystems; reactions are grouped by the KEGG pathway of their KEGG reaction, so a group may be only a fragment of its pathway. Arrows are two-way because the pipeline did not curate directions.

1. 3alpha,7alpha-dihydroxy-5beta-cholestanoyl-CoA 25-epimerase (MNXR18350_i), EC 5.1.99.4
   (25R)-3alpha,7alpha-dihydroxy-5beta-cholestan-26-oyl-CoA(4-) <=> (25S)-3α,7α-dihydroxy-5β-cholestanoyl-CoA  (intracellular)
   Genes: MetaCyc_GHYZ_2083_MONOMER

2. 3alpha,7alpha,12alpha-trihydroxy-5beta-cholestan-26-oyl-CoA 25-epimerase (MNXR60899_i), EC 5.1.99.4
   (25R)-3alpha,7alpha,12alpha-trihydroxy-5beta-cholestan-26-oyl-CoA(4-) <=> (25S)-3α,7α,12α-trihydroxy-5β-cholestanoyl-CoA  (intracellular)
   Genes: MetaCyc_GHYZ_2083_MONOMER